Quorum sensing - Acinetobacter sp. NCu2D-2
KEGG pathway aciu02024
Organism: Acinetobacter sp. NCu2D-2 (Prokaryotes > Bacteria > other Gammaproteobacteria > Acinetobacter)
Genes are placed on KEGG's reference pathway by orthology. The organism may not use every step.
Class: Cellular Processes > Cellular community - prokaryotes

Interactions and regulation (reference wiring, genes placed by orthology):
* Key: -> activation, -| inhibition, => induced expression, =| repressed expression, --- binding, -+- dissociation, ..> indirect effect, -/- lost interaction, ... state change.
* A3K93_07365 [crp]/A3K93_04515 [crp] => A3K93_11945 [zur]

Genes:
* A3K93_07160: RNA chaperone Hfq [K03666]
* A3K93_00770: anthranilate synthase component I [K01657; EC 4.1.3.27]
* A3K93_04105: anthranilate synthase component II [K01658; EC 4.1.3.27]
* A3K93_12220: hypothetical protein [K12990; EC 2.4.1.-]
* A3K93_06120: 3-deoxy-7-phosphoheptulonate synthase [K01626; EC 2.5.1.54]
* A3K93_06225: 3-deoxy-7-phosphoheptulonate synthase [K01626; EC 2.5.1.54]
* A3K93_14245: branched-chain amino acid ABC transporter substrate-binding protein [K01999]
* A3K93_14250: ABC transporter permease [K01997]
* A3K93_14255: hypothetical protein [K01995]
* A3K93_14260: ABC transporter ATP-binding protein [K01996]
* A3K93_11725: long-chain fatty acid--CoA ligase [K01897; EC 6.2.1.3]
* A3K93_07365: cyclic nucleotide-binding protein [K10914]
* A3K93_04515: transcriptional regulator Crp [K10914]
* A3K93_11945: Fur family transcriptional regulator [K09823]
* A3K93_10675: GTP cyclohydrolase II [K01497; EC 3.5.4.25]
* A3K93_11670: riboflavin biosynthesis protein RibD [K11752; EC 3.5.4.26, 1.1.1.193]
* A3K93_10725: hypothetical protein [K09936]
* A3K93_08880: adenosine deaminase [K18139]
* A3K93_12695: membrane protein insertase YidC [K03217]
* A3K93_00805: preprotein translocase subunit SecE [K03073]
* A3K93_11410: preprotein translocase subunit SecG [K03075]
* A3K93_10445: preprotein translocase subunit SecY [K03076]
* A3K93_09970: preprotein translocase subunit YajC [K03210]
* A3K93_02165: preprotein translocase subunit SecA [K03070; EC 7.4.2.8]
* A3K93_06330: signal recognition particle-docking protein FtsY [K03110]
* A3K93_01725: protein-export chaperone SecB [K03071]
* A3K93_02420: signal recognition particle protein [K03106; EC 3.6.5.4]
